# Biotin metabolism - Clostridium acetobutylicum DSM 1731
KEGG pathway cae00780
Organism: Clostridium acetobutylicum DSM 1731 (Prokaryotes > Bacteria > Clostridia > Clostridium)
The steps and any description are KEGG's general ones. This genome's genes are matched to them by orthology.
Class: Metabolism > Metabolism of cofactors and vitamins

Biotin (vitamin H or vitamin B7) is the essential cofactor of biotin-dependent carboxylases, such as pyruvate carboxylase and acetyl-CoA carboxylase. Mammals cannot synthesize biotin, while in bacteria, fungi, and plants it is synthesized from pimelate thioester through different pathways. In E. coli and many organisms, pimelate thioester is derived from malonyl-ACP. The pathway starts with the methylation to malonyl-ACP methyl ester, followed by the fatty acid chain elongation cycle to form pimeloyl-ACP methyl ester, which is then demethylated to form pimeloyl-ACP. Pimeloyl-ACP is converted to biotin through the final four steps in the biotin bicyclic ring assembly, which are conserved among biotin-producing organisms. In B. subtilis, biotin is derived from pimeloyl-ACP formed by oxidative cleavage of long-chain acyl-ACPs. Some bacteria synthesize biotin from pimeloyl-CoA derived from pimelate. Biotin is covalently attached to biotin-dependent carboxylase by biotin protein ligase, also known as holocarboxylase synthase in mammals, to form an active holocarboxylase. After degradation of the biotinylated carboxylase into biocytin, it is further degraded by biotinidase to release free biotin, which is recycled in holocarboxylase synthesis. Biotin is catabolized by beta-oxidation of the valeric acid side chain or oxidation of sulfur in the heterocyclic ring.

Pimeloyl-ACP biosynthesis, BioC-BioH pathway, malonyl-ACP => pimeloyl-ACP (module M00572, partly present)
1. Malonyl-[acyl-carrier protein] => Malonyl-[acp] methyl ester. Reaction R09543. No gene is listed for this step.
2. Malonyl-[acp] methyl ester => 3-Ketoglutaryl-[acp] methyl ester. Malonyl-[acp] methyl ester + Malonyl-[acyl-carrier protein] <=> 3-Ketoglutaryl-[acp] methyl ester + CO2 + Acyl-carrier protein (R10115, EC 2.3.1.179). Catalysed by 3-oxoacyl-[acyl-carrier-protein] synthase II: fabF (SMB_G2040), SMB_G3614, abf (SMB_P087).
3. 3-Ketoglutaryl-[acp] methyl ester => 3-Hydroxyglutaryl-[acp] methyl ester. 3-Ketoglutaryl-[acp] methyl ester + NADPH + H+ <=> 3-Hydroxyglutaryl-[acp] methyl ester + NADP+ (R10116, EC 1.1.1.100). Catalysed by 3-oxoacyl-[acyl-carrier protein] reductase: fabG (SMB_G2661), SMB_G3500, fabG (SMB_G3615).
4. 3-Hydroxyglutaryl-[acp] methyl ester => Enoylglutaryl-[acp] methyl ester. 3-Hydroxyglutaryl-[acp] methyl ester <=> Enoylglutaryl-[acp] methyl ester + H2O (R10117, EC 4.2.1.59). Catalysed by 3-hydroxyacyl-[acyl-carrier-protein] dehydratase: fabZ (SMB_G3612).
5. Enoylglutaryl-[acp] methyl ester => Glutaryl-[acp] methyl ester. Reaction R10118. No gene is listed for this step.
6. Glutaryl-[acp] methyl ester => 3-Ketopimeloyl-[acp] methyl ester. Glutaryl-[acp] methyl ester + Malonyl-[acyl-carrier protein] <=> 3-Ketopimeloyl-[acp] methyl ester + CO2 + Acyl-carrier protein (R10119, EC 2.3.1.179). Catalysed by 3-oxoacyl-[acyl-carrier-protein] synthase II: fabF, SMB_G3614, abf.
7. 3-Ketopimeloyl-[acp] methyl ester => 3-Hydroxypimeloyl-[acp] methyl ester. 3-Ketopimeloyl-[acp] methyl ester + NADPH + H+ <=> 3-Hydroxypimeloyl-[acp] methyl ester + NADP+ (R10120, EC 1.1.1.100). Catalysed by 3-oxoacyl-[acyl-carrier protein] reductase: fabG, SMB_G3500.
8. 3-Hydroxypimeloyl-[acp] methyl ester => Enoylpimeloyl-[acp] methyl ester. 3-Hydroxypimeloyl-[acp] methyl ester <=> Enoylpimeloyl-[acp] methyl ester + H2O (R10121, EC 4.2.1.59). Catalysed by 3-hydroxyacyl-[acyl-carrier-protein] dehydratase: fabZ.
9. Enoylpimeloyl-[acp] methyl ester => Pimeloyl-[acyl-carrier protein] methyl ester. Reaction R10122. No gene is listed for this step.
10. Pimeloyl-[acyl-carrier protein] methyl ester => Pimeloyl-[acyl-carrier protein]. Reaction R09725. No gene is listed for this step.

Biotin biosynthesis, pimeloyl-ACP/CoA => biotin (module M00123, partly present)
1. Pimeloyl-[acyl-carrier protein] => 8-Amino-7-oxononanoate. Reaction R10124. No gene is listed for this step.
2. New starting compound: Pimeloyl-CoA => 8-Amino-7-oxononanoate. Reaction R03210. No gene is listed for this step.
3. 8-Amino-7-oxononanoate => 7,8-Diaminononanoate. S-Adenosyl-L-methionine + 8-Amino-7-oxononanoate <=> S-Adenosyl-4-methylthio-2-oxobutanoate + 7,8-Diaminononanoate (R03231, EC 2.6.1.62). Catalysed by adenosylmethionine---8-amino-7-oxononanoate aminotransferase: bioA (SMB_G1385).
4. 7,8-Diaminononanoate => Dethiobiotin. ATP + 7,8-Diaminononanoate + CO2 <=> ADP + Orthophosphate + Dethiobiotin (R03182, EC 6.3.3.3). Catalysed by dethiobiotin synthetase: bioD (SMB_G1384).
5. Dethiobiotin => Biotin. Dethiobiotin + Sulfur donor + 2 S-Adenosyl-L-methionine + 2 e- + 2 H+ <=> Biotin + 2 L-Methionine + 2 5'-Deoxyadenosine (R01078, EC 2.8.1.6). Catalysed by biotin synthase: bioB (SMB_G0215), SMB_G1656.

Further reactions
- 8-Amino-7-(carboxyamino)nonanoate => Dethiobiotin. 8-Amino-7-(carboxyamino)nonanoate + ATP <=> Dethiobiotin + ADP + Orthophosphate (R12934, EC 6.3.3.3). Catalysed by dethiobiotin synthetase: bioD.
- Biotin => Biotinyl-5'-AMP. ATP + Biotin <=> Diphosphate + Biotinyl-5'-AMP (R01074, EC 6.3.4.15). Catalysed by BirA family transcriptional regulator, biotin operon repressor / biotin---[acetyl-CoA-carboxylase] ligase: birA (SMB_G0217), birA (SMB_G0603).
- Biotinyl-5'-AMP => Holo-[carboxylase]. Biotinyl-5'-AMP + Apo-[carboxylase] <=> AMP + Holo-[carboxylase] (R05145, EC 6.3.4.15). Catalysed by BirA family transcriptional regulator, biotin operon repressor / biotin---[acetyl-CoA-carboxylase] ligase: birA.
